Methane metabolism in Clostridium clariflavum (strain DSM 19732 / NBRC 101661 / EBR45)
Subsystem of Path2Models BMID000000141020, a genome-scale metabolic model of Clostridium clariflavum (strain DSM 19732 / NBRC 101661 / EBR45). It holds 27 reactions and 46 genes.
The model assigns no subsystems; reactions are grouped by the KEGG pathway of their KEGG reaction, so a group may be only a fragment of its pathway. Arrows are two-way because the pipeline did not curate directions.

1. D-fructose-1,6-bisphosphate D-glyceraldehyde-3-phosphate-lyase (glycerone-phosphate-forming), EC 4.1.2.13
   D-fructofuranose 1,6-bisphosphate(4-) <-> D-glyceraldehyde 3-phosphate + glycerone phosphate  (intracellular)
   Genes: Clocl_3108 or MetaCyc_GI2T_3103_MONOMER
   KEGG R01068, R01070

2. ATP:glycerone phosphotransferase, EC 2.7.1.29
   H(+) + ADP + glycerone phosphate <-> ATP + glycerone  (intracellular)
   KEGG R01011

3. ATP:D-fructose-6-phosphate 1-phosphotransferase, EC 2.7.1.11
   H(+) + D-fructofuranose 1,6-bisphosphate(4-) + ADP <-> ATP + beta-D-fructofuranose 6-phosphate(2-)  (intracellular)
   Genes: Clocl_1150 or Clocl_2229 or Clocl_3109 or MetaCyc_GI2T_3104_MONOMER or MetaCyc_GI2T_1148_MONOMER or MetaCyc_GI2T_2226_MONOMER
   KEGG R00756, R04779

4. D-Fructose-1,6-bisphosphate 1-phosphohydrolase, EC 3.1.3.11
   H2O + D-fructofuranose 1,6-bisphosphate(4-) <-> beta-D-fructofuranose 6-phosphate(2-) + phosphate  (intracellular)
   Genes: Clocl_1150 or Clocl_2229 or Clocl_3109
   KEGG R00762, R04780

5. 3-Phosphoserine:2-oxoglutarate aminotransferase, EC 2.6.1.52
   2-oxoglutarate + O-phospho-L-serine <-> 3-phospho-hydroxypyruvate + L-glutamate  (intracellular)
   Genes: Clocl_3224 or MetaCyc_GI2T_3219_MONOMER
   KEGG R04173

6. 3-Phospho-D-glycerate:NAD+ 2-oxidoreductase, EC 1.1.1.95
   H(+) + NADH(2-) + 3-phospho-hydroxypyruvate <-> 3-phospho-D-glycerate + NAD(+)  (intracellular)
   Genes: Clocl_3331 or MetaCyc_GI2T_3324_MONOMER
   KEGG R01513

7. 2-Phospho-D-glycerate 2,3-phosphomutase, EC 5.4.2.1, 5.4.2.4
   3-phospho-D-glycerate <-> 2-phospho-D-glycerate  (intracellular)
   Genes: Clocl_1155 or Clocl_1853 or Clocl_1990 or Clocl_2260 or Clocl_2388 or MetaCyc_GI2T_1153_MONOMER
   KEGG R01518

8. 2-phospho-D-glycerate hydro-lyase (phosphoenolpyruvate-forming), EC 4.2.1.11
   H2O + phosphoenolpyruvate <-> 2-phospho-D-glycerate  (intracellular)
   Genes: Clocl_1193 or MetaCyc_GI2T_1191_MONOMER
   KEGG R00658

9. Formate:NAD+ oxidoreductase, EC 1.2.1.2
   formate + NAD(+) <-> NADH(2-) + CO(2)  (intracellular)
   KEGG R00519

10. pyruvate:ferredoxin 2-oxidoreductase (CoA-acetylating), EC 1.2.7.-, 1.2.7.1
   H(+) + CO(2) + reduced ferredoxin + acetyl-CoA(4-) <-> CoA + oxidized ferredoxin + pyruvate  (intracellular)
   Genes: Clocl_2719 or Clocl_2720 or Clocl_2721 or Clocl_2722 or Clocl_0023 or Clocl_0628 or Clocl_0756 or Clocl_0907 or Clocl_1930 or Clocl_3110 or MetaCyc_GI2T_2715_MONOMER
   KEGG R01196

11. carbon-monoxide,water:ferredoxin oxidoreductase, EC 1.2.7.4
   CO(2) + reduced ferredoxin <-> oxidized ferredoxin + H2O + carbon monoxide(1+)  (intracellular)
   Genes: Clocl_0520 or Clocl_0806
   KEGG R07157

12. carbon monoxide dehydrogenase/acetyl-CoA synthase (CODH/ACS), EC 1.2.7.4, 1.2.99.2, 2.1.1.245, 2.3.1.-, 2.3.1.169
   H(+) + acetyl-CoA(4-) + 5,6,7,8-tetrahydromethanopterin(3-) <-> CoA + 5-methyl-5,6,7,8-tetrahydromethanopterin + carbon monoxide(1+)  (intracellular)
   Genes: Clocl_0520 or Clocl_0806
   KEGG R09096

13. ATP:pyruvate,water phosphotransferase, EC 2.7.9.2
   H2O + pyruvate + ATP <-> 2 H(+) + AMP + phosphoenolpyruvate + phosphate  (intracellular)
   Genes: Clocl_1090 or MetaCyc_GI2T_925_MONOMER
   KEGG R00199

14. phosphate:oxaloacetate carboxy-lyase (adding phosphate;phosphoenolpyruvate-forming), EC 4.1.1.31
   H(+) + oxaloacetate + phosphate <-> CO(2) + H2O + phosphoenolpyruvate  (intracellular)
   Genes: Clocl_0992
   KEGG R00345

15. formate:NADP+ oxidoreductase, EC 1.2.1.2, 1.2.1.43
   formate + NADP(+) <-> CO(2) + NADPH  (intracellular)
   KEGG R00134

16. (S)-malate:NAD+ oxidoreductase, EC 1.1.1.299, 1.1.1.37, 1.1.1.38
   H(+) + NADH(2-) + oxaloacetate <-> NAD(+) + (S)-malate  (intracellular)
   Genes: MetaCyc_GI2T_3318_MONOMER
   KEGG R00342

17. acetyl-CoA:phosphate acetyltransferase, EC 2.3.1.8
   CoA + acetyl phosphate(2-) <-> acetyl-CoA(4-) + phosphate  (intracellular)
   Genes: Clocl_2524 or MetaCyc_GI2T_2520_MONOMER
   KEGG R00230

18. Acetate:CoA ligase (AMP-forming), EC 6.2.1.1
   diphosphate(3-) + AMP + acetyl-CoA(4-) <-> CoA + acetate + ATP  (intracellular)
   Genes: Clocl_2592
   KEGG R00235

19. ATP:acetate phosphotransferase, EC 2.7.2.1, 2.7.2.15
   acetyl phosphate(2-) + ADP <-> acetate + ATP  (intracellular)
   Genes: Clocl_2523 or MetaCyc_GI2T_2519_MONOMER
   KEGG R00315

20. S-(hydroxymethyl)glutathione synthase, EC 4.4.1.22
   formaldehyde + glutathione <-> S-(hydroxymethyl)glutathione(1-)  (intracellular)
   KEGG R06982

21. O-phospho-L-serine phosphohydrolase, EC 3.1.3.2, 3.1.3.26, 3.1.3.3, 3.1.3.8
   H2O + O-phospho-L-serine <-> L-serine + phosphate  (intracellular)
   KEGG R00582

22. 5,10-Methylenetetrahydrofolate:glycine hydroxymethyltransferase, EC 2.1.2.1
   (6R)-5,10-methylenetetrahydrofolate + H2O + glycine <-> L-serine + (6S)-5,6,7,8-tetrahydrofolate  (intracellular)
   Genes: Clocl_1445 or MetaCyc_GI2T_1442_MONOMER or MetaCyc_GI2T_2934_MONOMER
   KEGG R00945

23. 5,10-methylenetetrahydromethanopterin:glycine hydroxymethyltransferase, EC 2.1.2.-, 2.1.2.1
   H2O + glycine + 5,10-methylenetetrahydromethanopterin(3-) <-> L-serine + 5,6,7,8-tetrahydromethanopterin(3-)  (intracellular)
   Genes: Clocl_1445
   KEGG R09099

24. L-Serine:glyoxylate aminotransferase, EC 2.6.1.45
   L-serine + glyoxylate <-> glycine + 3-hydroxypyruvate  (intracellular)
   Genes: Clocl_1445
   KEGG R00588

25. Trimethylamine methyltransferase, EC 2.1.1.247, 2.1.1.250
   methyl-CoM(1-) + dimethylaminium <-> trimethylamine + coenzyme M  (intracellular)
   Genes: Clocl_2729
   KEGG R09124

26. monomethylamine:5-hydroxybenzimidazolylcobamide Co-methyltransferase, EC 2.1.1.247, 2.1.1.248
   NH4(+) + methyl-CoM(1-) <-> methylammonium + coenzyme M  (intracellular)
   Genes: Clocl_2729
   KEGG R09998

27. dimethylamine:5-hydroxybenzimidazolylcobamide Co-methyltransferase, EC 2.1.1.247, 2.1.1.249
   coenzyme M + dimethylaminium <-> methylammonium + methyl-CoM(1-)  (intracellular)
   Genes: Clocl_2729
   KEGG R09999